One subsystem of Lactobacillus gallinarum DSM 10532 = JCM 2011 (Tjmoutinho/Lactobacillus), a genome-scale metabolic model of Lactobacillus gallinarum DSM 10532 = JCM 2011: 7 reactions and 4 genes.
The model file names no subsystems; reactions are grouped by the subsystem or pathway that their identifiers have in BiGG, VMH, KEGG or MetaCyc, so a group may be only a fragment of its pathway.

reaction | equation | compartment | EC | gene rule | PMID
rxn04723 | H2O + NAD + 3-Methylsalicylaldehyde <-> NADH + 2 H+ + 3-Methylsalicylate | cytosol | 1.2.1.- | 1423748_._3_._peg_._762 | -
(2-naphthyl)methanol:NAD+ oxidoreductase | NAD + (2-Naphthyl)methanol <-> NADH + H+ + 2-Naphthaldehyde | cytosol | 1.1.1.1 | 1423748_._3_._peg_._1393 or 1423748_._3_._peg_._1394 or 1423748_._3_._peg_._1773 | -
rxn04737 | H2O + NAD + 2-Naphthaldehyde <-> NADH + 2 H+ + 2-Naphthoic acid | cytosol | 1.2.1.- | 1423748_._3_._peg_._762 | -
salicylaldehyde:NAD+ oxidoreductase | H2O + NAD + Salicylaldehyde <-> NADH + 2 H+ + SALC | cytosol | 1.2.1.-, 1.2.1.65 | 1423748_._3_._peg_._762 | -
1-hydroxymethylnaphthalene:NAD+ oxidoreductase | NAD + 1-Naphthalenemethanol <-> NADH + H+ + 1-Naphthaldehyde | cytosol | 1.1.1.1 | 1423748_._3_._peg_._1393 or 1423748_._3_._peg_._1394 or 1423748_._3_._peg_._1773 | -
rxn04727 | H2O + NAD + 1-Naphthaldehyde <-> NADH + 2 H+ + 1-Naphthoic acid | cytosol | 1.2.1.- | 1423748_._3_._peg_._762 | -
rxn04744 | H2O + NAD + 4-Hydroxymethylsalicylaldehyde <-> NADH + 2 H+ + 4-Hydroxymethylsalicylate | cytosol | 1.2.1.- | 1423748_._3_._peg_._762 | -

Genes: 1423748_._3_._peg_._762, 1423748_._3_._peg_._1393, 1423748_._3_._peg_._1394, 1423748_._3_._peg_._1773

Subsystem: Naphthalene degradation